Galactose metabolism in Bacillus thuringiensis serovar konkukian str 97 27
Subsystem of AGORA2 Bacillus thuringiensis serovar konkukian str 97 27, a genome-scale metabolic model of Bacillus thuringiensis serovar konkukian str 97 27, version 2.01. It holds 4 reactions and 11 genes.

1. Galactose-1-Phosphate Uridylyltransferase, EC 2.7.7.10, 2.7.7.64
   D-galactopyranose 1-phosphate + H+ + UTP <=> Diphosphate + UDP-D-galactose(2-)  (cytosol)
   Genes: BT9727_0202

2. UDPglucose 4-Epimerase, EC 5.1.3.2
   UDPglucose <=> UDP-D-galactose(2-)  (cytosol)
   Genes: BT9727_1075 or BT9727_0249 or BT9727_5131 or BT9727_4945 or BT9727_0248

3. UTP-Glucose-1-Phosphate Uridylyltransferase, EC 2.7.7.9
   D-Glucose 1-phosphate + H+ + UTP <=> Diphosphate + UDPglucose  (cytosol)
   Genes: BT9727_4630 or BT9727_4956

4. b-galactosidase, EC 3.2.1.23
   H2O + Lactose => D-Galactose + D-glucose  (cytosol)
   Genes: BT9727_0258 or BT9727_2184 or BT9727_2182

Genes: BT9727_0202, BT9727_4630, BT9727_4956, BT9727_0258, BT9727_2184, BT9727_2182, BT9727_1075, BT9727_0249, BT9727_5131, BT9727_4945, BT9727_0248